Sphingomonas sp. Leaf257 (dtriadis/ModelSEEDpy): Fatty acid elongation
Organism: Sphingomonas sp. Leaf257
19 reactions and 13 genes.
The model file names no subsystems; reactions are grouped by the subsystem or pathway that their identifiers have in BiGG, VMH, KEGG or MetaCyc, so a group may be only a fragment of its pathway.

1. (S)-3-Hydroxyhexadecanoyl-CoA:NAD+ oxidoreductase, EC 1.1.1.211, 1.1.1.35
   NAD + (S)-3-Hydroxyhexadecanoyl-CoA <-> NADH + H+ + 3-Oxopalmitoyl-CoA  (cytosol)
   Genes: ASF14_RS07830

2. myristoyl-CoA:acetylCoA C-myristoyltransferase, EC 2.3.1.155, 2.3.1.16
   Acetyl-CoA + Myristoyl-CoA <-> CoA + 3-Oxopalmitoyl-CoA  (cytosol)
   Genes: ASF14_RS01060 or ASF14_RS05405 or ASF14_RS05435 or ASF14_RS07835

3. Hexanoyl-CoA:acetyl-CoA C-acyltransferase, EC 2.3.1.16
   Acetyl-CoA + Hexanoyl-CoA <-> CoA + 3-Oxooctanoyl-CoA  (cytosol)
   Genes: ASF14_RS01060 or ASF14_RS05405 or ASF14_RS05435 or ASF14_RS07835

4. (S)-Hydroxyoctanoyl-CoA:NAD+ oxidoreductase, EC 1.1.1.211, 1.1.1.35
   NAD + (S)-Hydroxyoctanoyl-CoA <-> NADH + H+ + 3-Oxooctanoyl-CoA  (cytosol)
   Genes: ASF14_RS07830

5. (S)-Hydroxydecanoyl-CoA hydro-lyase, EC 4.2.1.17, 4.2.1.74
   (S)-Hydroxydecanoyl-CoA <-> H2O + (2E)-Decenoyl-CoA  (cytosol)
   Genes: ASF14_RS03755 or ASF14_RS05410 or ASF14_RS05420 or ASF14_RS07260 or ASF14_RS14430 or ASF14_RS15210

6. (S)-3-Hydroxydodecanoyl-CoA hydro-lyase, EC 4.2.1.17, 4.2.1.74
   (S)-3-Hydroxydodecanoyl-CoA <-> H2O + (2E)-Dodecenoyl-CoA  (cytosol)
   Genes: ASF14_RS03755 or ASF14_RS05410 or ASF14_RS05420 or ASF14_RS07260 or ASF14_RS14430 or ASF14_RS15210

7. (S)-3-Hydroxytetradecanoyl-CoA:NAD+ oxidoreductase, EC 1.1.1.211, 1.1.1.35
   NAD + (S)-3-Hydroxytetradecanoyl-CoA <-> NADH + H+ + 3-Oxotetradecanoyl-CoA  (cytosol)
   Genes: ASF14_RS07830

8. Lauroyl-CoA:acetyl-CoA C-acyltransferase, EC 2.3.1.16
   Acetyl-CoA + Lauroyl-CoA <-> CoA + 3-Oxotetradecanoyl-CoA  (cytosol)
   Genes: ASF14_RS01060 or ASF14_RS05405 or ASF14_RS05435 or ASF14_RS07835

9. (S)-3-Hydroxyhexadecanoyl-CoA hydro-lyase, EC 4.2.1.17, 4.2.1.74
   (S)-3-Hydroxyhexadecanoyl-CoA <-> H2O + (2E)-Hexadecenoyl-CoA  (cytosol)
   Genes: ASF14_RS03755 or ASF14_RS05410 or ASF14_RS05420 or ASF14_RS07260 or ASF14_RS14430 or ASF14_RS15210

10. (S)-Hydroxydecanoyl-CoA:NAD+ oxidoreductase, EC 1.1.1.211, 1.1.1.35
   NAD + (S)-Hydroxydecanoyl-CoA <-> NADH + H+ + 3-Oxodecanoyl-CoA  (cytosol)
   Genes: ASF14_RS07830

11. Octanoyl-CoA:acetyl-CoA C-acyltransferase, EC 2.3.1.16
   Acetyl-CoA + Octanoyl-CoA <-> CoA + 3-Oxodecanoyl-CoA  (cytosol)
   Genes: ASF14_RS01060 or ASF14_RS05405 or ASF14_RS05435 or ASF14_RS07835

12. (S)-Hydroxyoctanoyl-CoA hydro-lyase, EC 4.2.1.17, 4.2.1.74
   (S)-Hydroxyoctanoyl-CoA <-> H2O + (2E)-Octenoyl-CoA  (cytosol)
   Genes: ASF14_RS03755 or ASF14_RS05410 or ASF14_RS05420 or ASF14_RS07260 or ASF14_RS14430 or ASF14_RS15210

13. Decanoyl-CoA:acetyl-CoA C-acyltransferase, EC 2.3.1.16
   Acetyl-CoA + Decanoyl-CoA <-> CoA + 3-Oxododecanoyl-CoA  (cytosol)
   Genes: ASF14_RS01060 or ASF14_RS05405 or ASF14_RS05435 or ASF14_RS07835

14. (S)-3-Hydroxydodecanoyl-CoA:NAD+ oxidoreductase, EC 1.1.1.211, 1.1.1.35
   NAD + (S)-3-Hydroxydodecanoyl-CoA <-> NADH + H+ + 3-Oxododecanoyl-CoA  (cytosol)
   Genes: ASF14_RS07830

15. (S)-Hydroxyhexanoyl-CoA:NAD+ oxidoreductase, EC 1.1.1.211, 1.1.1.35
   NAD + (S)-Hydroxyhexanoyl-CoA <-> NADH + H+ + 3-Oxohexanoyl-CoA  (cytosol)
   Genes: ASF14_RS07830

16. butanoyl-CoA:acetyl-CoA C-butanoyltransferase, EC 2.3.1.16, 2.3.1.9
   Acetyl-CoA + Butyryl-CoA <-> CoA + 3-Oxohexanoyl-CoA  (cytosol)
   Genes: ASF14_RS01060 or ASF14_RS05405 or ASF14_RS05435 or ASF14_RS01060 or ASF14_RS05405 or ASF14_RS05435 or ASF14_RS15230 or ASF14_RS07835

17. Palmitoyl-CoA hydrolase, EC 3.1.2.2, 3.1.2.22
   H2O + Palmitoyl-CoA -> CoA + H+ + Palmitate  (cytosol)
   Genes: ASF14_RS17745

18. (S)-3-Hydroxytetradecanoyl-CoA hydro-lyase, EC 4.2.1.17, 4.2.1.74
   (S)-3-Hydroxytetradecanoyl-CoA <-> H2O + (2E)-Tetradecenoyl-CoA  (cytosol)
   Genes: ASF14_RS03755 or ASF14_RS05410 or ASF14_RS05420 or ASF14_RS07260 or ASF14_RS14430 or ASF14_RS15210

19. (S)-Hydroxyhexanoyl-CoA hydro-lyase, EC 4.2.1.-, 4.2.1.17, 4.2.1.74
   (S)-Hydroxyhexanoyl-CoA <-> H2O + (2E)-Hexenoyl-CoA  (cytosol)
   Genes: ASF14_RS03755 or ASF14_RS05410 or ASF14_RS05420 or ASF14_RS07260 or ASF14_RS14430 or ASF14_RS15210